A KEGG organism pathway
Organism: Pseudomonas syringae pv. syringae B728a (Prokaryotes > Bacteria > other Gammaproteobacteria > Pseudomonas)
Derived from the reference map by orthology, which does not show that the pathway is active here.

Reaction sequence 1
1. Pyruvate => (S)-2-Acetolactate. (S)-2-Acetolactate + CO2 <=> 2 Pyruvate (R00226, EC 2.2.1.6). Catalysed by acetolactate synthase I/II/III large subunit: Psyr_0846; acetolactate synthase I/III small subunit: Psyr_0847.
2. (S)-2-Acetolactate <=> 3-Hydroxy-3-methyl-2-oxobutanoic acid (R05071, EC 1.1.1.86). Catalysed by ketol-acid reductoisomerase: Psyr_0848.
3. 3-Hydroxy-3-methyl-2-oxobutanoic acid <=> (R)-2,3-Dihydroxy-3-methylbutanoate. (R)-2,3-Dihydroxy-3-methylbutanoate + NADP+ <=> 3-Hydroxy-3-methyl-2-oxobutanoic acid + NADPH + H+ (R04440, EC 1.1.1.86). Catalysed by ketol-acid reductoisomerase: Psyr_0848.
  Alternative to steps 2-3: (S)-2-Acetolactate => (R)-2,3-Dihydroxy-3-methylbutanoate. (R)-2,3-Dihydroxy-3-methylbutanoate + NADP+ <=> (S)-2-Acetolactate + NADPH + H+ (R04439, EC 1.1.1.86). Catalysed by ketol-acid reductoisomerase: Psyr_0848.
4. (R)-2,3-Dihydroxy-3-methylbutanoate => 3-Methyl-2-oxobutanoic acid. (R)-2,3-Dihydroxy-3-methylbutanoate <=> 3-Methyl-2-oxobutanoic acid + H2O (R04441, EC 4.2.1.9). Catalysed by dihydroxy-acid dehydratase: Psyr_0469.
5. 3-Methyl-2-oxobutanoic acid => L-Valine. L-Valine + 2-Oxoglutarate <=> 3-Methyl-2-oxobutanoic acid + L-Glutamate (R01214, EC 2.6.1.42). Catalysed by branched-chain amino acid aminotransferase: Psyr_1148.
6. New starting compound: 2-Oxobutanoate => (S)-2-Aceto-2-hydroxybutanoate. Pyruvate + 2-Oxobutanoate <=> (S)-2-Aceto-2-hydroxybutanoate + CO2 (R08648, EC 2.2.1.6). Catalysed by acetolactate synthase I/II/III large subunit: Psyr_0846; acetolactate synthase I/III small subunit: Psyr_0847.
7. (S)-2-Aceto-2-hydroxybutanoate <=> (R)-3-Hydroxy-3-methyl-2-oxopentanoate (R05069, EC 1.1.1.86). Catalysed by ketol-acid reductoisomerase: Psyr_0848.
8. (R)-3-Hydroxy-3-methyl-2-oxopentanoate <=> (R)-2,3-Dihydroxy-3-methylpentanoate. (R)-2,3-Dihydroxy-3-methylpentanoate + NADP+ <=> (R)-3-Hydroxy-3-methyl-2-oxopentanoate + NADPH + H+ (R05068, EC 1.1.1.86). Catalysed by ketol-acid reductoisomerase: Psyr_0848.
9. (R)-2,3-Dihydroxy-3-methylpentanoate => (S)-3-Methyl-2-oxopentanoic acid. (R)-2,3-Dihydroxy-3-methylpentanoate <=> (S)-3-Methyl-2-oxopentanoic acid + H2O (R05070, EC 4.2.1.9). Catalysed by dihydroxy-acid dehydratase: Psyr_0469.
10. (S)-3-Methyl-2-oxopentanoic acid => L-Isoleucine. L-Isoleucine + 2-Oxoglutarate <=> (S)-3-Methyl-2-oxopentanoic acid + L-Glutamate (R02199, EC 2.6.1.42). Catalysed by branched-chain amino acid aminotransferase: Psyr_1148.

Reaction sequence 2
1. 3-Methyl-2-oxobutanoic acid + Acetyl-CoA => alpha-Isopropylmalate. alpha-Isopropylmalate + CoA <=> Acetyl-CoA + 3-Methyl-2-oxobutanoic acid + H2O (R01213, EC 2.3.3.13). Catalysed by 2-isopropylmalate synthase: Psyr_1257.
2. alpha-Isopropylmalate <=> (2R,3S)-3-Isopropylmalate. alpha-Isopropylmalate <=> 2-Isopropylmaleate + H2O (R03968, EC 4.2.1.33). Catalysed by 3-isopropylmalate/(R)-2-methylmalate dehydratase large subunit: Psyr_1983; 3-isopropylmalate/(R)-2-methylmalate dehydratase small subunit: Psyr_1984. Then: (2R,3S)-3-Isopropylmalate <=> 2-Isopropylmaleate + H2O (R04001, EC 4.2.1.33). Catalysed by 3-isopropylmalate/(R)-2-methylmalate dehydratase large subunit: Psyr_1983; 3-isopropylmalate/(R)-2-methylmalate dehydratase small subunit: Psyr_1984.
3. (2R,3S)-3-Isopropylmalate => 4-Methyl-2-oxopentanoate. (2R,3S)-3-Isopropylmalate + NAD+ <=> (2S)-2-Isopropyl-3-oxosuccinate + NADH + H+ (R04426, EC 1.1.1.85). Catalysed by 3-isopropylmalate dehydrogenase: Psyr_1985. Then: 4-Methyl-2-oxopentanoate + CO2 <=> (2S)-2-Isopropyl-3-oxosuccinate (R01652). Non-enzymatic.

Reaction sequence 3 (genes listed for only part of it)
1. Pyruvate => (R)-2-Methylmalate. Reaction R07399. No gene is listed for this step.
2. (R)-2-Methylmalate => 2-Methylmaleate. (R)-2-Methylmalate <=> 2-Methylmaleate + H2O (R03896, EC 4.2.1.35). Catalysed by 3-isopropylmalate/(R)-2-methylmalate dehydratase large subunit: Psyr_1983; 3-isopropylmalate/(R)-2-methylmalate dehydratase small subunit: Psyr_1984.
3. 2-Methylmaleate => D-erythro-3-Methylmalate. 2-Methylmaleate + H2O <=> D-erythro-3-Methylmalate (R03898, EC 4.2.1.35). Catalysed by 3-isopropylmalate/(R)-2-methylmalate dehydratase large subunit: Psyr_1983; 3-isopropylmalate/(R)-2-methylmalate dehydratase small subunit: Psyr_1984.
4. D-erythro-3-Methylmalate => 2-Oxobutanoate. 2-Oxobutanoate + CO2 + NADH + H+ <=> D-erythro-3-Methylmalate + NAD+ (R00994, EC 1.1.1.85). Catalysed by 3-isopropylmalate dehydrogenase: Psyr_1985.

Further reactions
  L-Threonine => 2-Oxobutanoate. L-Threonine <=> 2-Oxobutanoate + Ammonia (R00996, EC 4.3.1.19). Catalysed by threonine dehydratase: Psyr_1672, Psyr_4846.
  3-Methyl-2-oxobutanoic acid <=> L-Valine. L-Valine + Pyruvate <=> 3-Methyl-2-oxobutanoic acid + L-Alanine (R01215, EC 2.6.1.66). Catalysed by alanine-synthesizing transaminase: Psyr_3615.
  L-Leucine <=> 4-Methyl-2-oxopentanoate. L-Leucine + 2-Oxoglutarate <=> 4-Methyl-2-oxopentanoate + L-Glutamate (R01090, EC 2.6.1.42). Catalysed by branched-chain amino acid aminotransferase: Psyr_1148.

This pathway is Valine, leucine and isoleucine biosynthesis - Pseudomonas syringae pv. syringae B728a.
KEGG pathway psb00290
Class: Metabolism > Amino acid metabolism

Modules complete in this genome
  Valine/isoleucine biosynthesis, pyruvate => valine / 2-oxobutanoate => isoleucine (M00019)
  Isoleucine biosynthesis, threonine => 2-oxobutanoate => isoleucine (M00570)
  Leucine biosynthesis, 2-oxoisovalerate => 2-oxoisocaproate (M00432)
